S-adenosyl-L-methionine cycle II in an organism or community that the file does not name
Subsystem of akk_GCF_023516715.1 (Zhangjyfree/fast-mic-manuscript), a genome-scale metabolic model of an organism or community that the file does not name. It holds 6 reactions and 3 genes.

- H2O + S-Adenosyl-homocysteine <=> Homocysteine + Adenosine in the cytosol. S-Adenosyl-L-homocysteine hydrolase (EC 3.13.2.1), encoded by NZ_JAMGSI010000002_1_201. KEGG R00192; MetaNetX MNXR95492.
- Homocysteine + 5-Methyltetrahydropteroyltri-L-glutamate => L-Methionine + Tetrahydropteroyltri-L-glutamate in the cytosol. 5-Methyltetrahydropteroyltri-L-glutamate:L-homocysteine S-methyltransferase (EC 2.1.1.14), no gene assigned. KEGG R04405; MetaNetX MNXR101555.
- H2O + ATP + L-Methionine => PPi + Phosphate + H+ + S-Adenosyl-L-methionine in the cytosol. ATP:L-methionine S-adenosyltransferase (EC 2.5.1.6), encoded by NZ_JAMGSI010000002_1_202. KEGG R00177; MetaNetX MNXR101407.
- 5-Methyltetrahydropteroyltri-L-glutamate + Selenohomocysteine <=> Tetrahydropteroyltri-L-glutamate + Selenomethionine in the cytosol. 5-methyltetrahydropteroyltri-L-glutamate:L-selenohomocysteine Se-methyltransferase (EC 2.1.1.13), encoded by NZ_JAMGSI010000001_1_867.
- H2O + ATP + Selenomethionine => PPi + Phosphate + H+ + Se-Adenosylselenomethionine in the cytosol. ATP:L-selenomethione S-adenosyltransferase (EC 2.5.1.6), encoded by NZ_JAMGSI010000002_1_202. KEGG R04771; MetaNetX MNXR104321.
- H2O + Se-Adenosylselenohomocysteine <=> Adenosine + Selenohomocysteine in the cytosol. Se-Adenosylselenohomocysteine hydrolase (EC 3.13.2.1), encoded by NZ_JAMGSI010000002_1_201. KEGG R04936; MetaNetX MNXR109233.

Genes: NZ_JAMGSI010000002_1_202, NZ_JAMGSI010000002_1_201, NZ_JAMGSI010000001_1_867